Benzoate degradation in Bifidobacterium animalis subsp. lactis (strain AD011)
Subsystem of Path2Models BMID000000141331, a genome-scale metabolic model of Bifidobacterium animalis subsp. lactis (strain AD011). It holds 2 reactions and 2 genes.
The model assigns no subsystems; reactions are grouped by the KEGG pathway of their KEGG reaction, so a group may be only a fragment of its pathway. Arrows are two-way because the pipeline did not curate directions.

reaction | equation | compartment | EC | gene rule | PMID
MNXR228_i: 4-Carboxymuconolactone carboxy-lyase | H(+) + 2-(carboxylatomethyl)-5-oxo-2,5-dihydro-2-furoate(2-) ⇌ CO(2) + 5-oxo-4,5-dihydro-2-furylacetate | intracellular | 4.1.1.44 | BLA_0105 | -
MNXR353_i: acetaldehyde:NAD+ oxidoreductase (CoA-acetylating) | H(+) + NADH(2-) + acetyl-CoA(4-) ⇌ CoA + acetaldehyde + NAD(+) | intracellular | 1.2.1.10 | BLA_0358 | -